Heme and Siroheme Biosynthesis in an organism or community that the file does not name
Subsystem of Clostridium beijerincki beijerinckii NCIMB 8052 SEED model (ModelSEED/ProjectNotebooks), a genome-scale metabolic model of an organism or community that the file does not name. It holds 8 reactions and 6 genes.

reaction | equation | compartment | EC | gene rule | PMID
rxn02056: S-Adenosyl-L-methionine:uroporphyrin-III C-methyltransferase | 2 H+ + Siroheme <-> Sirohydrochlorin + Fe2+ | cytosol | 4.99.1.4 | peg.1274 | -
rxn02774: S-Adenosyl-L-methionine:uroporphyrin-III C-methyltransferase | NAD + Precorrin 2 <-> NADH + H+ + Sirohydrochlorin | cytosol | 1.3.1.76 | peg.1274 and peg.1276 | -
rxn06591: L-glutamate-semialdehyde: NADP+ | NADPH + H+ + L-Glutamyl-tRNA-Glu <-> NADP + L-Glutamate1-semialdehyde + tRNA-Glu | cytosol | 1.2.1.70 | peg.1273 | -
rxn01629: (S)-4-Amino-5-oxopentanoate 4,5-aminomutase | 5-Aminolevulinate <-> L-Glutamate1-semialdehyde | cytosol | 5.4.3.8 | peg.1278 | -
rxn00029: 5-Aminolevulinate hydro-lyase(adding 5-aminolevulinate and | 2 5-Aminolevulinate -> 2 H2O + H+ + Porphobilinogen | cytosol | 4.2.1.24 | peg.1277 | -
rxn00060: Porphobilinogen ammonia-lyase (polymerizing) | H2O + 4 Porphobilinogen -> 4 NH3 + Hydroxymethylbilane | cytosol | 2.5.1.61 | peg.1275 | -
rxn02264: Hydroxymethylbilane hydro-lyase(cyclizing) | Hydroxymethylbilane <-> H2O + UroporphyrinogenIII | cytosol | 4.2.1.75 | peg.1276 | -
rxn02287: S-Adenosyl-L-methionine:uroporphyrin-III C-methyltransferase | 2 S-Adenosyl-L-methionine + UroporphyrinogenIII <-> 2 S-Adenosyl-homocysteine + 2 H+ + Precorrin 2 | cytosol | 2.1.1.107 | peg.1276 | -